adenosine nucleotides degradation II in an organism or community that the file does not name
Subsystem of MAGs_co_1366 (ParkinsonLab/ChickenGIT_modeling), a genome-scale metabolic model of an organism or community that the file does not name. It holds 13 reactions and 2 genes.

1. Adenosine aminohydrolase, EC 3.5.4.4
   H2O + H+ + Adenosine => NH3 + Inosine  (cytosol)

2. inosine:phosphate alpha-D-ribosyltransferase, EC 2.4.2.1
   Phosphate + Inosine <=> Ribose 1-phosphate + HYXN  (cytosol)
   Genes: MAGs_co_1366_fna36_5173_5925

3. Deoxyinosine:orthophosphate ribosyltransferase, EC 2.4.2.2, 2.4.2.4
   Phosphate + Deoxyinosine <=> deoxyribose-1-phosphate + HYXN  (cytosol)
   Genes: MAGs_co_1366_fna36_5173_5925 or MAGs_co_1366_fna36_6679_7962

4. Deoxyguanosine:orthophosphate ribosyltransferase, EC 2.4.2.2, 2.4.2.4
   Phosphate + Deoxyguanosine <=> deoxyribose-1-phosphate + Guanine  (cytosol)
   Genes: MAGs_co_1366_fna36_5173_5925 or MAGs_co_1366_fna36_6679_7962

5. guanosine:phosphate alpha-D-ribosyltransferase, EC 2.4.2.1
   Phosphate + Guanosine <=> Ribose 1-phosphate + Guanine  (cytosol)
   Genes: MAGs_co_1366_fna36_5173_5925

6. Adenosine:phosphate alpha-D-ribosyltransferase, EC 2.4.2.1
   Phosphate + Adenosine <=> Ribose 1-phosphate + Adenine  (cytosol)
   Genes: MAGs_co_1366_fna36_5173_5925

7. Deoxyadenosine:orthophosphate ribosyltransferase, EC 2.4.2.1
   Phosphate + Deoxyadenosine <=> Adenine + deoxyribose-1-phosphate  (cytosol)
   Genes: MAGs_co_1366_fna36_5173_5925

8. deoxyuridine:orthophosphate 2-deoxy-D-ribosyltransferase, EC 2.4.2.2, 2.4.2.4
   Phosphate + Deoxyuridine <=> deoxyribose-1-phosphate + Uracil  (cytosol)
   Genes: MAGs_co_1366_fna36_5173_5925 or MAGs_co_1366_fna36_6679_7962

9. purine-nucleoside:phosphate ribosyltransferase, EC 2.4.2.1
   Phosphate + Nebularine <=> Ribose 1-phosphate + Purine  (cytosol)
   Genes: MAGs_co_1366_fna36_5173_5925

10. N-Ribosylnicotinamide:orthophosphate ribosyltransferase, EC 2.4.2.1
   Phosphate + N-Ribosylnicotinamide => H+ + Ribose 1-phosphate + Nicotinamide  (cytosol)
   Genes: MAGs_co_1366_fna36_5173_5925

11. Nicotinate D-ribonucleoside:orthophosphate ribosyltransferase, EC 2.4.2.1
   Phosphate + Nicotinate D-ribonucleoside => H+ + Ribose 1-phosphate + Niacin  (cytosol)
   Genes: MAGs_co_1366_fna36_5173_5925

12. Xanthosine:orthophosphate ribosyltransferase, EC 2.4.2.1
   Phosphate + Xanthosine => Ribose 1-phosphate + XAN  (cytosol)
   Genes: MAGs_co_1366_fna36_5173_5925

13. Deoxyadenosine aminohydrolase, EC 3.5.4.4
   H2O + H+ + Deoxyadenosine => NH3 + Deoxyinosine  (cytosol)

Genes: MAGs_co_1366_fna36_5173_5925, MAGs_co_1366_fna36_6679_7962